One subsystem of E. coli iJR904 (bioasp/meneco-pp), a genome-scale metabolic model of an organism or community that the file does not name: 9 reactions.
The model file names no subsystems; reactions are grouped by the subsystem or pathway that their identifiers have in BiGG, VMH, KEGG or MetaCyc, so a group may be only a fragment of its pathway.

- ATP C10H12N5O13P3 + Alpha-D-Ribose 5-phosphate ⇌ H+ + AMP C10H12N5O7P + 5-Phospho-alpha-D-ribose 1-diphosphate in the cytosol. Phosphoribosylpyrophosphate synthetase (EC 2.7.6.1), no gene assigned.
- ATP C10H12N5O13P3 + 5-Phospho-alpha-D-ribose 1-diphosphate → 1-(5-Phosphoribosyl)-ATP + Diphosphate in the cytosol. ATP phosphoribosyltransferase (EC 2.4.2.17), no gene assigned.
- H2O + 1-(5-Phosphoribosyl)-ATP → 1-(5-Phosphoribosyl)-AMP + H+ + Diphosphate in the cytosol. Phosphoribosyl-ATP pyrophosphatase (EC 3.6.1.31), no gene assigned.
- H2O + 1-(5-Phosphoribosyl)-AMP → 1-(5-Phosphoribosyl)-5-[(5-phosphoribosylamino)methylideneamino]imidazole-4-carboxamide in the cytosol. Phosphoribosyl-AMP cyclohydrolase (EC 3.5.4.19), no gene assigned.
- 1-(5-Phosphoribosyl)-5-[(5-phosphoribosylamino)methylideneamino]imidazole-4-carboxamide ⇌ 5-[(5-phospho-1-deoxyribulos-1-ylamino)methylideneamino]-1-(5-phosphoribosyl)imidazole-4-carboxamide in the cytosol. 1-(5-phosphoribosyl)-5-[(5-phosphoribosylamino)methylideneamino)imidazole-4-carboxamide isomerase (EC 5.3.1.16), no gene assigned.
- gln-L + 5-[(5-phospho-1-deoxyribulos-1-ylamino)methylideneamino]-1-(5-phosphoribosyl)imidazole-4-carboxamide → H+ + glu-L + D-erythro-1-(Imidazol-4-yl)glycerol 3-phosphate + 5-Amino-1-(5-Phospho-D-ribosyl)imidazole-4-carboxamide in the cytosol. Imidazole-glycerol-3-phosphate synthase (EC 2.4.2.-, 4.1.3.-, 4.3.2.), no gene assigned.
- glu-L + 3-(Imidazol-4-yl)-2-oxopropyl phosphate → 2-Oxoglutarate + L-Histidinol phosphate in the cytosol. Histidinol-phosphate transaminase (EC 2.6.1.9), no gene assigned.
- H2O + L-Histidinol phosphate → Phosphate + L-Histidinol in the cytosol. Histidinol-phosphatase (EC 3.1.3.15), no gene assigned.
- H2O + L-Histidinol + 2 NAD+ → 3 H+ + his-L + 2 NADH in the cytosol. Histidinol dehydrogenase (EC 1.1.1.23), no gene assigned.

Subsystem: Histidine metabolism